Nucleotide excision repair - Helicobacter pylori UM299
KEGG pathway hpym03420
Organism: Helicobacter pylori UM299 (Prokaryotes > Bacteria > Campylobacterota > Helicobacter)
Derived from the reference map by orthology, which does not show that the pathway is active here.
Class: Genetic Information Processing > Replication and repair

Nucleotide excision repair (NER) is a mechanism to recognize and repair bulky DNA damage caused by compounds, environmental carcinogens, and exposure to UV-light. In humans hereditary defects in the NER pathway are linked to at least three diseases: xeroderma pigmentosum (XP), Cockayne syndrome (CS), and trichothiodystrophy (TTD). The repair of damaged DNA involves at least 30 polypeptides within two different sub-pathways of NER known as transcription-coupled repair (TCR-NER) and global genome repair (GGR-NER). TCR refers to the expedited repair of lesions located in the actively transcribed strand of genes by RNA polymerase II (RNAP II). In GGR-NER the first step of damage recognition involves XPC-hHR23B complex together with XPE complex (in prokaryotes, uvrAB complex). The following steps of GGR-NER and TCR-NER are similar.

## Genes
* K749_06035: transcription-repair coupling factor [K03723; EC 5.6.2.4]
* K749_02235: UvrABC system subunit A [K03701]
* K749_00155: excinuclease ABC subunit B [K03702]
* K749_02975: excinuclease ABC subunit C [K03703]
* K749_01020: ATP-dependent DNA helicase [K03657; EC 5.6.2.4]
* K749_06560: DNA helicase II [K03657; EC 5.6.2.4]
* K749_01785: NAD-dependent DNA ligase LigA [K01972; EC 6.5.1.2]
